Nicotinate and nicotinamide metabolism - Mycobacterium tuberculosis H37Ra
KEGG pathway mra00760
Organism: Mycobacterium tuberculosis H37Ra (Prokaryotes > Bacteria > Actinomycetota > Mycobacterium)
Derived from the reference map by orthology, which does not show that the pathway is active here.
Class: Metabolism > Metabolism of cofactors and vitamins

## NAD biosynthesis, aspartate => quinolinate => NAD (module M00115, complete in this genome)
Step 1: L-Aspartate => Iminoaspartate. L-Aspartate + Oxygen <=> Iminoaspartate + Hydrogen peroxide (R00481, EC 1.4.3.16). Catalysed by L-aspartate oxidase: nadB (MRA_1605).
Step 2: Iminoaspartate => Quinolinate. Quinolinate + 2 H2O + Orthophosphate <=> Iminoaspartate + Glycerone phosphate (R04292, EC 2.5.1.72). Catalysed by quinolinate synthase: nadA (MRA_1604).
Step 3: Quinolinate => Nicotinate D-ribonucleotide. Nicotinate D-ribonucleotide + Diphosphate + CO2 <=> Quinolinate + 5-Phospho-alpha-D-ribose 1-diphosphate (R03348, EC 2.4.2.19). Catalysed by nicotinate-nucleotide pyrophosphorylase (carboxylating): nadC (MRA_1606).
Step 4: Nicotinate D-ribonucleotide <=> Deamino-NAD+. ATP + Nicotinate D-ribonucleotide <=> Diphosphate + Deamino-NAD+ (R03005, EC 2.7.7.1, 2.7.7.18). Catalysed by nicotinate-nucleotide adenylyltransferase: nadD (MRA_2447); HTH-type transcriptional regulator, transcriptional repressor of NAD biosynthesis genes: nadR (MRA_0220).
Step 5: Deamino-NAD+ => NAD+. ATP + Deamino-NAD+ + L-Glutamine + H2O <=> AMP + Diphosphate + NAD+ + L-Glutamate (R00257, EC 6.3.5.1). Catalysed by NAD+ synthase (glutamine-hydrolysing): nadE (MRA_2464).

## Further reactions
Succinate semialdehyde => Succinate. Succinate semialdehyde + NAD+ + H2O <=> Succinate + NADH + H+ (R00713, EC 1.2.1.16). Catalysed by succinate-semialdehyde dehydrogenase / glutarate-semialdehyde dehydrogenase: gabD1 (MRA_0242), gabD2 (MRA_1741).
Succinate semialdehyde => Succinate. Succinate semialdehyde + NADP+ + H2O <=> Succinate + NADPH + H+ (R00714, EC 1.2.1.16, 1.2.1.79). Catalysed by succinate-semialdehyde dehydrogenase / glutarate-semialdehyde dehydrogenase: gabD1, gabD2.
Nicotinate D-ribonucleotide <=> Nicotinate. Nicotinate D-ribonucleotide + Diphosphate + ADP + Orthophosphate <=> Nicotinate + 5-Phospho-alpha-D-ribose 1-diphosphate + ATP + H2O + H+ (R01724, EC 6.3.4.21). Catalysed by nicotinate phosphoribosyltransferase: MRA_0580, MRA_1338.
Nicotinate D-ribonucleoside <=> Nicotinate. Nicotinate D-ribonucleoside + Orthophosphate <=> Nicotinate + alpha-D-Ribose 1-phosphate + H+ (R02295, EC 2.4.2.1). Catalysed by purine-nucleoside phosphorylase: deoD (MRA_3348).
Deamino-NAD+ => Nicotinate D-ribonucleotide. Deamino-NAD+ + H2O <=> AMP + Nicotinate D-ribonucleotide (R03004, EC 3.6.1.22, 3.6.1.9). Catalysed by NAD+ diphosphatase: nudC (MRA_3236); nucleoside triphosphate diphosphatase: MRA_1029.
Nicotinamide => Nicotinate. Nicotinamide + H2O <=> Nicotinate + Ammonia (R01268, EC 3.5.1.19). Catalysed by nicotinamidase/pyrazinamidase: pncA (MRA_2058).
NAD+ => Nicotinamide D-ribonucleotide. NAD+ + H2O <=> AMP + Nicotinamide D-ribonucleotide (R00103, EC 3.6.1.22, 3.6.1.9). Catalysed by NAD+ diphosphatase: nudC; nucleoside triphosphate diphosphatase: MRA_1029.
Nicotinamide D-ribonucleotide <=> NAD+. ATP + Nicotinamide D-ribonucleotide <=> Diphosphate + NAD+ (R00137, EC 2.7.7.1, 2.7.7.18). Catalysed by nicotinate-nucleotide adenylyltransferase: nadD; HTH-type transcriptional regulator, transcriptional repressor of NAD biosynthesis genes: nadR.
NAD+ => NADP+. ATP + NAD+ <=> ADP + NADP+ (R00104, EC 2.7.1.23). Catalysed by NAD+ kinase: ppnK (MRA_1704).
NAD+ <=> NADP+. NADPH + NAD+ <=> NADP+ + NADH (R00112, EC 1.6.1.1). Catalysed by NAD(P) transhydrogenase: sthA (MRA_2741).
NAD+ => Nicotinamide. NAD+ + Histone N6-acetyl-L-lysine + H2O <=> Nicotinamide + Histone-L-lysine + O-Acetyl-ADP-ribose + H+ (R10633, EC 2.3.1.286). Catalysed by NAD-dependent protein deacetylase/lipoamidase: MRA_1161.
NAD+ => Nicotinamide. NAD+ + Protein N6-acetyl-L-lysine + H2O <=> Nicotinamide + Protein lysine + O-Acetyl-ADP-ribose + H+ (R10634, EC 2.3.1.286). Catalysed by NAD-dependent protein deacetylase/lipoamidase: MRA_1161.
NAD+ <=> NADP+. NADPH + NAD+ + H+ <=> NADP+ + NADH + H+ (R13176, EC 7.1.1.1). Catalysed by proton-translocating NAD(P)+ transhydrogenase subunit alpha: pntAa (MRA_0163), pntAb (MRA_0164); proton-translocating NAD(P)+ transhydrogenase subunit beta: pntB (MRA_0165).
Nicotinamide-beta-riboside <=> Nicotinamide. Nicotinamide-beta-riboside + Orthophosphate <=> Nicotinamide + alpha-D-Ribose 1-phosphate (R02294, EC 2.4.2.1). Catalysed by purine-nucleoside phosphorylase: deoD.
Nicotinamide-beta-riboside => Nicotinamide D-ribonucleotide. ATP + Nicotinamide-beta-riboside <=> ADP + Nicotinamide D-ribonucleotide (R02324, EC 2.7.1.22). Catalysed by HTH-type transcriptional regulator, transcriptional repressor of NAD biosynthesis genes: nadR.

## Modules complete in this genome
NAD biosynthesis, aspartate => quinolinate => NAD (M00115)
